AGORA2 Helicobacter pylori CPY1124: Urea cycle
Organism: Helicobacter pylori CPY1124
5 reactions and 8 genes.
Reactions are grouped by the subsystem they have in other AGORA2 strains.

1. Arginase, EC 3.5.3.1
   L-arginine + H2O => Ornithine + Urea  (cytoplasm)
   Genes: WP_000604387.1 or AYS42_RS07495

2. Glycine Amidinotransferase, Cytosolic, EC 2.1.4.1
   L-arginine + Glycine <=> guanidinoacetic acid + Ornithine  (cytoplasm)
   Genes: WP_001155139.1 or AYS42_RS07285

3. Ornithine Decarboxylase, EC 4.1.1.17
   H+ + Ornithine => CO2 + Putrescine  (cytoplasm)
   Genes: WP_000483591.1 or AYS42_RS02435

4. Spermidine Synthase, EC 2.5.1.16
   S-Adenosylmethioninamine + Putrescine => 5-Methylthioadenosine + H+ + Spermidine  (cytoplasm)
   Genes: WP_000265047.1 or AYS42_RS04615

5. L-Glutamate 5-Semialdehyde Dehydratase (Spontaneous)
   L-Glutamate 5-semialdehyde => 1-Pyrroline-5-carboxylate + H2O + H+  (cytoplasm)